A KEGG organism pathway
Organism: Bacillus sp. 1NLA3E (Prokaryotes > Bacteria > Bacilli > Bacillus) (part 9 of 9)
The steps and any description are KEGG's general ones. This genome's genes are matched to them by orthology.

Further reactions:
  L-Asparagine <=> L-Aspartate. ATP + L-Aspartate + L-Glutamine + H2O <=> AMP + Diphosphate + L-Asparagine + L-Glutamate (R00578, EC 6.3.5.4). Catalysed by asparagine synthase (glutamine-hydrolysing): B1NLA3E_04320, B1NLA3E_04480, B1NLA3E_04575, B1NLA3E_17735.
  ITP <=> IDP. ITP + H2O <=> IDP + Orthophosphate (R00719, EC 3.6.1.73). Catalysed by inosine/xanthosine triphosphatase: B1NLA3E_17485.
  ITP <=> IMP. ITP + H2O <=> IMP + Diphosphate (R00720, EC 3.6.1.66). Catalysed by XTP/dITP diphosphohydrolase: B1NLA3E_16905.
  ITP <=> IDP. ATP + IDP <=> ADP + ITP (R00722, EC 2.7.4.6). Catalysed by nucleoside-diphosphate kinase: B1NLA3E_14800.
  Ethanol <=> Acetaldehyde. Ethanol + NADP+ <=> Acetaldehyde + NADPH + H+ (R00746, EC 1.1.1.2). Catalysed by alcohol dehydrogenase (NADP+): B1NLA3E_13305.
  Ethanol <=> Acetaldehyde. Ethanol + NAD+ <=> Acetaldehyde + NADH + H+ (R00754, EC 1.1.1.1). Catalysed by alcohol dehydrogenase: B1NLA3E_11890; acetaldehyde dehydrogenase / alcohol dehydrogenase: B1NLA3E_07135, B1NLA3E_09900; alcohol dehydrogenase, propanol-preferring: B1NLA3E_10160.
  D-Sorbitol <=> D-Fructose. D-Sorbitol + NAD+ <=> D-Fructose + NADH + H+ (R00875, EC 1.1.1.14). Catalysed by L-iditol 2-dehydrogenase: B1NLA3E_07285, B1NLA3E_18440, B1NLA3E_18445.
  D-Ribose <=> D-Ribose 5-phosphate. ATP + D-Ribose <=> ADP + D-Ribose 5-phosphate (R01051, EC 2.7.1.15). Catalysed by ribokinase: B1NLA3E_03190.
  ADP-ribose <=> D-Ribose 5-phosphate. ADP-ribose + H2O <=> AMP + D-Ribose 5-phosphate (R01054, EC 3.6.1.13, 3.6.1.-). Catalysed by ADP-ribose diphosphatase: B1NLA3E_15190, B1NLA3E_20495.
  Butanal <=> Butanoyl-CoA. Butanal + CoA + NAD+ <=> Butanoyl-CoA + NADH + H+ (R01172, EC 1.2.1.10, 1.2.1.87). Catalysed by acetaldehyde dehydrogenase / alcohol dehydrogenase: B1NLA3E_07135, B1NLA3E_09900; acetaldehyde/propanal dehydrogenase: B1NLA3E_08430, B1NLA3E_09190, B1NLA3E_13975.
  O-Acetyl-L-homoserine <=> L-Homocysteine. O-Acetyl-L-homoserine + Hydrogen sulfide <=> L-Homocysteine + Acetate (R01287, EC 2.5.1.49). Catalysed by O-acetylhomoserine (thiol)-lyase: B1NLA3E_09670, B1NLA3E_18775.
  Acyl-[acyl-carrier protein] <=> trans-2,3-Dehydroacyl-[acyl-carrier protein]. Acyl-[acyl-carrier protein] + NADP+ <=> trans-2,3-Dehydroacyl-[acyl-carrier protein] + NADPH + H+ (R01404, EC 1.3.1.10, 1.3.1.104). Catalysed by enoyl-[acyl-carrier protein] reductase I: B1NLA3E_04880; enoyl-[acyl-carrier protein] reductase III: B1NLA3E_03370.
  Cob(I)alamin <=> Cobamide coenzyme. ATP + Cob(I)alamin <=> Triphosphate + Cobamide coenzyme (R01492, EC 2.5.1.17). Catalysed by cob(I)alamin adenosyltransferase: B1NLA3E_03445; cob(I)alamin adenosyltransferase: B1NLA3E_01955.
  Deoxycytidine <=> dCMP. dCMP + H2O <=> Deoxycytidine + Orthophosphate (R01664, EC 3.1.3.5). Catalysed by 5'-nucleotidase: B1NLA3E_09110; 5'/3'-nucleotidase: B1NLA3E_01470.
  Deoxycytidine <=> dCMP. ATP + Deoxycytidine <=> ADP + dCMP (R01666, EC 2.7.1.74). Catalysed by deoxyadenosine/deoxycytidine kinase: B1NLA3E_00070.
  Butanoylphosphate <=> Butanoic acid. ATP + Butanoic acid <=> ADP + Butanoylphosphate (R01688, EC 2.7.2.7). Catalysed by butyrate kinase: B1NLA3E_15385.
  Butanoic acid <=> Butanoyl-CoA. Butanoyl-CoA + Acetate <=> Butanoic acid + Acetyl-CoA (R01179, EC 2.8.3.8). Catalysed by acetate CoA/acetoacetate CoA-transferase alpha subunit: B1NLA3E_08170; acetate CoA/acetoacetate CoA-transferase beta subunit: B1NLA3E_08175, B1NLA3E_14075.
  (R)-S-Lactoylglutathione <=> (R)-Lactate. (R)-S-Lactoylglutathione + H2O <=> Glutathione + (R)-Lactate (R01736, EC 3.1.2.6). Catalysed by hydroxyacylglutathione hydrolase: B1NLA3E_08510, B1NLA3E_15800.
  O-Acetyl-L-homoserine <=> L-Homoserine. Acetyl-CoA + L-Homoserine <=> CoA + O-Acetyl-L-homoserine (R01776, EC 2.3.1.31). Catalysed by homoserine O-succinyltransferase/O-acetyltransferase: B1NLA3E_14380.
  O-Acetyl-L-homoserine <=> L-Homocysteine. O-Acetyl-L-homoserine + Thiosulfate + Thioredoxin + H+ <=> L-Homocysteine + Sulfite + Thioredoxin disulfide + Acetate (R02026). Catalysed by cystathionine gamma-synthase: B1NLA3E_12925; O-acetylhomoserine (thiol)-lyase: B1NLA3E_09670, B1NLA3E_18775.
  D-Mannitol 1-phosphate <=> D-Fructose 6-phosphate. D-Mannitol 1-phosphate + NAD+ <=> D-Fructose 6-phosphate + NADH + H+ (R00758, EC 1.1.1.17). Catalysed by mannitol-1-phosphate 5-dehydrogenase: B1NLA3E_00840.
  (S)-Lactaldehyde <=> Methylglyoxal. (S)-Lactaldehyde + NADP+ <=> Methylglyoxal + NADPH + H+ (R02260, EC 1.1.1.283). Catalysed by methylglyoxal/glyoxal reductase: B1NLA3E_12155.
  Nicotinamide-beta-riboside <=> Nicotinamide. Nicotinamide-beta-riboside + Orthophosphate <=> Nicotinamide + alpha-D-Ribose 1-phosphate (R02294, EC 2.4.2.1). Catalysed by purine-nucleoside phosphorylase: B1NLA3E_15155; purine-nucleoside phosphorylase: deoD.
  Nicotinamide-beta-riboside <=> Nicotinamide D-ribonucleotide. Nicotinamide D-ribonucleotide + H2O <=> Nicotinamide-beta-riboside + Orthophosphate (R02323, EC 3.1.3.5). Catalysed by 5'-nucleotidase: B1NLA3E_09110; 5'/3'-nucleotidase: B1NLA3E_01470.
  Nicotinamide D-ribonucleotide <=> NAD+. ATP + Nicotinamide D-ribonucleotide <=> Diphosphate + NAD+ (R00137, EC 2.7.7.18). Catalysed by nicotinate-nucleotide adenylyltransferase: nadD.
  Deoxycytidine <=> Deoxyuridine. Deoxycytidine + H2O <=> Deoxyuridine + Ammonia (R02485, EC 3.5.4.5). Catalysed by cytidine deaminase: B1NLA3E_16080.
  Deoxyuridine <=> dUMP. ATP + Deoxyuridine <=> ADP + dUMP (R02099, EC 2.7.1.21). Catalysed by thymidine kinase: B1NLA3E_21580.
  Deoxyuridine <=> dUMP. dUMP + H2O <=> Deoxyuridine + Orthophosphate (R02102, EC 3.1.3.5). Catalysed by 5'-nucleotidase: B1NLA3E_09110; 5'/3'-nucleotidase: B1NLA3E_01470.
  Deoxyuridine <=> Uracil. Deoxyuridine + Orthophosphate <=> Uracil + 2-Deoxy-D-ribose 1-phosphate (R02484, EC 2.4.2.2, 2.4.2.1). Catalysed by pyrimidine-nucleoside phosphorylase: B1NLA3E_15150; purine-nucleoside phosphorylase: B1NLA3E_15155; purine-nucleoside phosphorylase: deoD.
  (R)-S-Lactoylglutathione <=> Methylglyoxal. (R)-S-Lactoylglutathione <=> Glutathione + Methylglyoxal (R02530, EC 4.4.1.5). Catalysed by lactoylglutathione lyase: B1NLA3E_02895, B1NLA3E_07375.
  Mannitol <=> D-Mannitol 1-phosphate. Protein N(pi)-phospho-L-histidine + Mannitol <=> Protein histidine + D-Mannitol 1-phosphate (R02704, EC 2.7.1.197). Catalysed by mannitol PTS system EIIA component: B1NLA3E_00835; mannitol PTS system EIICBA or EIICB component: B1NLA3E_00825.
  beta-D-Fructose 6-phosphate <=> alpha-D-Glucose 6-phosphate. alpha-D-Glucose 6-phosphate <=> beta-D-Fructose 6-phosphate (R02740, EC 5.3.1.9). Catalysed by glucose-6-phosphate isomerase: pgi.
  2-Deoxy-D-ribose 1-phosphate <=> 2-Deoxy-D-ribose 5-phosphate (R02749, EC 5.4.2.7). Catalysed by phosphopentomutase: B1NLA3E_15160.
  2-Deoxy-D-ribose 5-phosphate <=> D-Glyceraldehyde 3-phosphate. 2-Deoxy-D-ribose 5-phosphate <=> D-Glyceraldehyde 3-phosphate + Acetaldehyde (R01066, EC 4.1.2.4). Catalysed by deoxyribose-phosphate aldolase: B1NLA3E_02490, B1NLA3E_16150.
  2-Deoxy-D-ribose 5-phosphate <=> Deoxyribose. 2-Deoxy-D-ribose 5-phosphate + ADP <=> Deoxyribose + ATP (R02750, EC 2.7.1.15, 2.7.1.229). Catalysed by ribokinase: B1NLA3E_03190; deoxyribokinase: B1NLA3E_02505.
  3-Oxoacyl-[acyl-carrier protein] <=> (3R)-3-Hydroxyacyl-[acyl-carrier protein]. (3R)-3-Hydroxyacyl-[acyl-carrier protein] + NADP+ <=> 3-Oxoacyl-[acyl-carrier protein] + NADPH + H+ (R02767, EC 1.1.1.100). Catalysed by 3-oxoacyl-[acyl-carrier protein] reductase: B1NLA3E_04220, fabG, B1NLA3E_11190, B1NLA3E_11925.
  (3R)-3-Hydroxyacyl-[acyl-carrier protein] <=> trans-2,3-Dehydroacyl-[acyl-carrier protein]. (3R)-3-Hydroxyacyl-[acyl-carrier protein] <=> trans-2,3-Dehydroacyl-[acyl-carrier protein] + H2O (R10208, EC 4.2.1.59). Catalysed by 3-hydroxyacyl-[acyl-carrier-protein] dehydratase: fabZ.
  UDP-N-acetylmuramoyl-L-alanine <=> UDP-N-acetylmuramoyl-L-alanyl-D-glutamate. ATP + UDP-N-acetylmuramoyl-L-alanine + D-Glutamate <=> ADP + Orthophosphate + UDP-N-acetylmuramoyl-L-alanyl-D-glutamate (R02783, EC 6.3.2.9). Catalysed by UDP-N-acetylmuramoylalanine--D-glutamate ligase: murD (B1NLA3E_06100).
  UDP-N-acetylmuramoyl-L-alanyl-gamma-D-glutamyl-L-lysine <=> UDPMurNAc(oyl-L-Ala-D-gamma-Glu-L-Lys-D-Ala-D-Ala). ATP + UDP-N-acetylmuramoyl-L-alanyl-gamma-D-glutamyl-L-lysine + D-Alanyl-D-alanine <=> ADP + Orthophosphate + UDPMurNAc(oyl-L-Ala-D-gamma-Glu-L-Lys-D-Ala-D-Ala) (R04573, EC 6.3.2.10). Catalysed by UDP-N-acetylmuramoyl-tripeptide--D-alanyl-D-alanine ligase: B1NLA3E_00890, B1NLA3E_03300.
  UDPMurNAc(oyl-L-Ala-D-gamma-Glu-L-Lys-D-Ala-D-Ala) <=> MurAc(oyl-L-Ala-D-gamma-Glu-L-Lys-D-Ala-D-Ala)-diphospho-undecaprenol. UDPMurNAc(oyl-L-Ala-D-gamma-Glu-L-Lys-D-Ala-D-Ala) + di-trans,poly-cis-Undecaprenyl phosphate <=> UMP + MurAc(oyl-L-Ala-D-gamma-Glu-L-Lys-D-Ala-D-Ala)-diphospho-undecaprenol (R05629, EC 2.7.8.13). Catalysed by phospho-N-acetylmuramoyl-pentapeptide-transferase: mraY.
  MurAc(oyl-L-Ala-D-gamma-Glu-L-Lys-D-Ala-D-Ala)-diphospho-undecaprenol <=> Undecaprenyl-diphospho-N-acetylmuramoyl-(N-acetylglucosamine)-L-alanyl-gamma-D-glutamyl-L-lysyl-D-alanyl-D-alanine. MurAc(oyl-L-Ala-D-gamma-Glu-L-Lys-D-Ala-D-Ala)-diphospho-undecaprenol + UDP-N-acetyl-alpha-D-glucosamine <=> Undecaprenyl-diphospho-N-acetylmuramoyl-(N-acetylglucosamine)-L-alanyl-gamma-D-glutamyl-L-lysyl-D-alanyl-D-alanine + UDP (R05662, EC 2.4.1.227). Catalysed by UDP-N-acetylglucosamine--N-acetylmuramyl-(pentapeptide) pyrophosphoryl-undecaprenol N-acetylglucosamine transferase: murG.
  XTP <=> Xanthosine 5'-phosphate. XTP + H2O <=> Xanthosine 5'-phosphate + Diphosphate (R02720, EC 3.6.1.66). Catalysed by XTP/dITP diphosphohydrolase: B1NLA3E_16905.
  Pantetheine <=> Pantetheine 4'-phosphate. ATP + Pantetheine <=> ADP + Pantetheine 4'-phosphate (R02971, EC 2.7.1.33). Catalysed by type III pantothenate kinase: B1NLA3E_00330.
  3-Mercaptolactate <=> Mercaptopyruvate. 3-Mercaptolactate + NAD+ <=> Mercaptopyruvate + NADH + H+ (R03104, EC 1.1.1.27). Catalysed by L-lactate dehydrogenase: B1NLA3E_01485, B1NLA3E_15870.
  UDP-N-acetylmuramoyl-L-alanine <=> UDP-N-acetylmuramate. ATP + UDP-N-acetylmuramate + L-Alanine <=> ADP + Orthophosphate + UDP-N-acetylmuramoyl-L-alanine (R03193, EC 6.3.2.8). Catalysed by UDP-N-acetylmuramate--alanine ligase: murC (B1NLA3E_17460).
  O-Acetyl-L-homoserine <=> L-Cystathionine. O-Acetyl-L-homoserine + L-Cysteine <=> L-Cystathionine + Acetate (R03217, EC 2.5.1.48). Catalysed by cystathionine gamma-synthase: B1NLA3E_12925.
  3-Hydroxyphenylacetate <=> 3,4-Dihydroxyphenylacetate. 3-Hydroxyphenylacetate + Oxygen + NADH + H+ <=> 3,4-Dihydroxyphenylacetate + NAD+ + H2O (R03299, EC 1.14.14.9). Catalysed by 4-hydroxyphenylacetate 3-monooxygenase: B1NLA3E_10730, B1NLA3E_17945, B1NLA3E_17950.
  2-Carboxy-2,5-dihydro-5-oxofuran-2-acetate <=> 2-Oxo-2,3-dihydrofuran-5-acetate. 2-Carboxy-2,5-dihydro-5-oxofuran-2-acetate <=> 2-Oxo-2,3-dihydrofuran-5-acetate + CO2 (R03470, EC 4.1.1.44). Catalysed by 4-carboxymuconolactone decarboxylase: B1NLA3E_13295, B1NLA3E_13925.
  2',3'-Cyclic AMP <=> 3'-AMP. 2',3'-Cyclic AMP + H2O <=> 3'-AMP (R03537, EC 3.1.4.16). Catalysed by 2',3'-cyclic-nucleotide 2'-phosphodiesterase / 3'-nucleotidase: B1NLA3E_10310; 2',3'-cyclic-nucleotide 2'-phosphodiesterase: B1NLA3E_06810.
  3'-AMP <=> Adenosine. 3'-AMP + H2O <=> Adenosine + Orthophosphate (R01562, EC 3.1.3.6). Catalysed by 2',3'-cyclic-nucleotide 2'-phosphodiesterase / 3'-nucleotidase: B1NLA3E_10310; 5'/3'-nucleotidase: B1NLA3E_01470.
  2',3'-Cyclic UMP <=> 3'-UMP. 2',3'-Cyclic UMP + H2O <=> 3'-UMP (R03538, EC 3.1.4.16). Catalysed by 2',3'-cyclic-nucleotide 2'-phosphodiesterase / 3'-nucleotidase: B1NLA3E_10310; 2',3'-cyclic-nucleotide 2'-phosphodiesterase: B1NLA3E_06810.
  3'-UMP <=> Uridine. 3'-UMP + H2O <=> Uridine + Orthophosphate (R01877, EC 3.1.3.6). Catalysed by 2',3'-cyclic-nucleotide 2'-phosphodiesterase / 3'-nucleotidase: B1NLA3E_10310; 5'/3'-nucleotidase: B1NLA3E_01470.
  Carbamate <=> Carbamoyl phosphate. ATP + Carbamate <=> ADP + Carbamoyl phosphate (R01395, EC 2.7.2.2, 6.3.5.5). Catalysed by carbamate kinase: B1NLA3E_03010; carbamoyl-phosphate synthase large subunit: carB; carbamoyl-phosphate synthase small subunit: B1NLA3E_04710, B1NLA3E_06245.
  D-Allose 6-phosphate <=> D-Allulose 6-phosphate (R09030, EC 5.3.1.6). Catalysed by ribose 5-phosphate isomerase B: B1NLA3E_21510.
  L-Selenocysteine <=> L-Alanine + Hydrogen selenide. L-Selenocysteine + Reduced acceptor <=> Hydrogen selenide + L-Alanine + Acceptor (R03599, EC 4.4.1.16). Catalysed by cysteine desulfurase / selenocysteine lyase: B1NLA3E_18745.
  Hydrogen selenide <=> Selenophosphoric acid. ATP + Hydrogen selenide + H2O <=> AMP + Selenophosphoric acid + Orthophosphate (R03595, EC 2.7.9.3). Catalysed by selenide, water dikinase: B1NLA3E_10590.
  Selenophosphoric acid <=> L-Selenocysteinyl-tRNA(Sec). L-Seryl-tRNA(Sec) + Selenophosphoric acid <=> L-Selenocysteinyl-tRNA(Sec) + Orthophosphate (R08219, EC 2.9.1.1). Catalysed by L-seryl-tRNA(Ser) seleniumtransferase: B1NLA3E_10595.
  Glutaminyl-tRNA <=> L-Glutamine. ATP + L-Glutamine + tRNA(Gln) <=> AMP + Diphosphate + Glutaminyl-tRNA (R03652, EC 6.1.1.18). Catalysed by glutaminyl-tRNA synthetase: B1NLA3E_08055.
  Aminoacetone <=> Methylglyoxal. Aminoacetone + H2O + Oxygen <=> Methylglyoxal + Ammonia + Hydrogen peroxide (R02529, EC 1.4.3.21). Catalysed by primary-amine oxidase: tynA.
  Phylloquinone <=> Phylloquinol. Phylloquinone + NADH + H+ <=> Phylloquinol + NAD+ (R03816, EC 1.6.5.2). Catalysed by NAD(P)H dehydrogenase (quinone): B1NLA3E_09810; NAD(P)H dehydrogenase (quinone): B1NLA3E_05035, B1NLA3E_13465.
  Glutaminyl-tRNA <=> L-Glutamyl-tRNA(Gln). Glutaminyl-tRNA + L-Glutamate + Orthophosphate + ADP <=> L-Glutamyl-tRNA(Gln) + L-Glutamine + ATP + H2O (R03905, EC 6.3.5.7). Catalysed by aspartyl-tRNA(Asn)/glutamyl-tRNA(Gln) amidotransferase subunit A: gatA (B1NLA3E_01665); aspartyl-tRNA(Asn)/glutamyl-tRNA(Gln) amidotransferase subunit B: gatB (B1NLA3E_01670); aspartyl-tRNA(Asn)/glutamyl-tRNA(Gln) amidotransferase subunit C: gatC (B1NLA3E_01660).
  L-Glutamyl-tRNA(Gln) <=> L-Glutamate. ATP + L-Glutamate + tRNA(Gln) <=> AMP + Diphosphate + L-Glutamyl-tRNA(Gln) (R03651, EC 6.1.1.24). Catalysed by nondiscriminating glutamyl-tRNA synthetase: gltX.
  2',3'-Cyclic CMP <=> 3'-CMP. 2',3'-Cyclic CMP + H2O <=> 3'-CMP (R03929, EC 3.1.4.16). Catalysed by 2',3'-cyclic-nucleotide 2'-phosphodiesterase / 3'-nucleotidase: B1NLA3E_10310; 2',3'-cyclic-nucleotide 2'-phosphodiesterase: B1NLA3E_06810.
  3'-CMP <=> Cytidine. 3'-CMP + H2O <=> Cytidine + Orthophosphate (R02370, EC 3.1.3.6). Catalysed by 2',3'-cyclic-nucleotide 2'-phosphodiesterase / 3'-nucleotidase: B1NLA3E_10310; 5'/3'-nucleotidase: B1NLA3E_01470.
  2-Aminoethylphosphonate <=> Phosphonoacetaldehyde. 2-Aminoethylphosphonate + Pyruvate <=> Phosphonoacetaldehyde + L-Alanine (R04152, EC 2.6.1.37). Catalysed by 2-aminoethylphosphonate-pyruvate transaminase: B1NLA3E_03315.
  alpha-D-Galactosyl-(1->4)-beta-D-galactosyl-(1->4)-beta-D-glucosyl-(1<->1)-ceramide <=> Lactosylceramide. alpha-D-Galactosyl-(1->4)-beta-D-galactosyl-(1->4)-beta-D-glucosyl-(1<->1)-ceramide + H2O <=> D-Galactose + Lactosylceramide (R03618, EC 3.2.1.22). Catalysed by alpha-galactosidase: B1NLA3E_19080.
  2-Methylbut-2-enoyl-CoA <=> (S)-2-Methylbutanoyl-CoA. (S)-2-Methylbutanoyl-CoA + Acceptor <=> 2-Methylbut-2-enoyl-CoA + Reduced acceptor (R03172, EC 1.3.8.1). Catalysed by butyryl-CoA dehydrogenase: B1NLA3E_21650.
  4-Hydroxyphenylethanol <=> 4-Hydroxyphenylacetaldehyde. 4-Hydroxyphenylethanol + NAD+ <=> 4-Hydroxyphenylacetaldehyde + NADH + H+ (R04304, EC 1.1.1.90). Catalysed by aryl-alcohol dehydrogenase: B1NLA3E_14025.
  L-Selenocysteine <=> L-Selenocystathionine. O-Phosphorylhomoserine + L-Selenocysteine <=> L-Selenocystathionine + Orthophosphate (R04944, EC 2.5.1.48). Catalysed by cystathionine gamma-synthase: B1NLA3E_12925.
  L-Selenocystathionine <=> Selenohomocysteine. L-Selenocystathionine + H2O <=> Selenohomocysteine + Ammonia + Pyruvate (R04941, EC 4.4.1.13). Catalysed by cysteine-S-conjugate beta-lyase: B1NLA3E_12930, B1NLA3E_19185; cysteine-S-conjugate beta-lyase: B1NLA3E_18545, B1NLA3E_19195.
  Selenohomocysteine <=> L-Selenomethionine. Selenohomocysteine + 5-Methyltetrahydropteroyltri-L-glutamate <=> L-Selenomethionine + Tetrahydropteroyltri-L-glutamate (R09365, EC 2.1.1.13). Catalysed by 5-methyltetrahydrofolate--homocysteine methyltransferase: B1NLA3E_12940; methionine synthase / methylenetetrahydrofolate reductase (NADH): B1NLA3E_12935.
  L-Selenomethionine <=> Selenomethionyl-tRNA(Met). ATP + L-Selenomethionine + tRNA(Met) <=> AMP + Diphosphate + Selenomethionyl-tRNA(Met) (R04773, EC 6.1.1.10). Catalysed by methionyl-tRNA synthetase: B1NLA3E_00175.
  L-Selenocysteine <=> L-Selenocystathionine. O-Succinyl-L-homoserine + L-Selenocysteine <=> L-Selenocystathionine + Succinate (R04946, EC 2.5.1.48). Catalysed by cystathionine gamma-synthase: B1NLA3E_12925.
  2',3'-Cyclic GMP <=> Guanosine 3'-phosphate. 2',3'-Cyclic GMP + H2O <=> Guanosine 3'-phosphate (R05135, EC 3.1.4.16). Catalysed by 2',3'-cyclic-nucleotide 2'-phosphodiesterase / 3'-nucleotidase: B1NLA3E_10310; 2',3'-cyclic-nucleotide 2'-phosphodiesterase: B1NLA3E_06810.
  Guanosine 3'-phosphate <=> Guanosine. Guanosine 3'-phosphate + H2O <=> Guanosine + Orthophosphate (R02148, EC 3.1.3.6). Catalysed by 2',3'-cyclic-nucleotide 2'-phosphodiesterase / 3'-nucleotidase: B1NLA3E_10310; 5'/3'-nucleotidase: B1NLA3E_01470.
  trans-3-Chloroallyl aldehyde <=> trans-3-Chloro-2-propene-1-ol. trans-3-Chloro-2-propene-1-ol + NAD+ <=> trans-3-Chloroallyl aldehyde + NADH + H+ (R05233, EC 1.1.1.1). Catalysed by alcohol dehydrogenase: B1NLA3E_11890; acetaldehyde dehydrogenase / alcohol dehydrogenase: B1NLA3E_07135, B1NLA3E_09900; alcohol dehydrogenase, propanol-preferring: B1NLA3E_10160.
  cis-3-Chloroallyl aldehyde <=> cis-3-Chloro-2-propene-1-ol. cis-3-Chloro-2-propene-1-ol + NAD+ <=> cis-3-Chloroallyl aldehyde + NADH + H+ (R05234, EC 1.1.1.1). Catalysed by alcohol dehydrogenase: B1NLA3E_11890; acetaldehyde dehydrogenase / alcohol dehydrogenase: B1NLA3E_07135, B1NLA3E_09900; alcohol dehydrogenase, propanol-preferring: B1NLA3E_10160.
  4-Chlorocatechol <=> 5-Chloro-2-hydroxymuconic semialdehyde. 4-Chlorocatechol + Oxygen <=> 5-Chloro-2-hydroxymuconic semialdehyde (R05406, EC 1.13.11.2). Catalysed by catechol 2,3-dioxygenase: B1NLA3E_08420, B1NLA3E_09260.
  D-Sorbitol <=> Sorbitol 6-phosphate. Protein N(pi)-phospho-L-histidine + D-Sorbitol <=> Protein histidine + Sorbitol 6-phosphate (R05820, EC 2.7.1.198). Catalysed by glucitol/sorbitol PTS system EIIA component: B1NLA3E_03025.
  L-Allothreonine <=> Glycine. L-Allothreonine <=> Glycine + Acetaldehyde (R06171, EC 4.1.2.48). Catalysed by threonine aldolase: B1NLA3E_05505, B1NLA3E_08880.
  (R)-Lipoate <=> Lipoyl-AMP. ATP + (R)-Lipoate <=> Diphosphate + Lipoyl-AMP (R07770, EC 6.3.1.20). Catalysed by lipoate---protein ligase: B1NLA3E_04025.
  scyllo-Inositol <=> 2,4,6/3,5-Pentahydroxycyclohexanone. scyllo-Inositol + NADP+ <=> 2,4,6/3,5-Pentahydroxycyclohexanone + NADPH + H+ (R09954, EC 1.1.1.-). Catalysed by scyllo-inositol 2-dehydrogenase (NADP+): B1NLA3E_18910.
  (S)-2-Aminobutanoate <=> 2-Oxobutanoate. (S)-2-Aminobutanoate + 2-Oxoglutarate <=> 2-Oxobutanoate + L-Glutamate (R10991, EC 2.6.1.42). Catalysed by branched-chain amino acid aminotransferase: B1NLA3E_12665.
  (R)-Lipoate <=> Enzyme N6-(lipoyl)lysine. ATP + (R)-Lipoate + [Lipoyl-carrier protein]-L-lysine <=> Protein N6-(lipoyl)lysine + AMP + Diphosphate (R11143, EC 6.3.1.20). Catalysed by lipoate---protein ligase: B1NLA3E_04025.
  Acyl-[acyl-carrier protein] <=> Acyl phosphate. Acyl-[acyl-carrier protein] + Orthophosphate <=> Acyl phosphate + Acyl-carrier protein (R12240, EC 2.3.1.274). Catalysed by phosphate acyltransferase: B1NLA3E_06405.
  (R)-Lipoate <=> Lipoylprotein. ATP + (R)-Lipoate + Glycine cleavage system H <=> Lipoylprotein + AMP + Diphosphate (R12433, EC 6.3.1.20). Catalysed by lipoate---protein ligase: B1NLA3E_04025.
  Dihydrolipoate <=> Dihydrolipoyl-AMP. ATP + Dihydrolipoate <=> Dihydrolipoyl-AMP + Diphosphate (R12434). Catalysed by lipoate---protein ligase: B1NLA3E_04025.
  Acyl-[acyl-carrier protein] + Malonyl-[acyl-carrier protein] <=> 3-Oxoacyl-[acyl-carrier protein] + CO2 + Acyl-carrier protein (R02768, EC 2.3.1.179). Catalysed by 3-oxoacyl-[acyl-carrier-protein] synthase II: B1NLA3E_04760, B1NLA3E_10855, B1NLA3E_20660.

Other genes on the map:
  B1NLA3E_13365: cytochrome b subunit of the bc complex [K00412]
  B1NLA3E_21450: F0F1 ATP synthase subunit alpha [K02111; EC 7.1.2.2, 7.2.2.1]
  B1NLA3E_21440: F0F1 ATP synthase subunit beta [K02112; EC 7.1.2.2, 7.2.2.1]
  B1NLA3E_21455: F0F1 ATP synthase subunit delta [K02113]
  atpC (B1NLA3E_21435): F0F1 ATP synthase subunit epsilon [K02114]
  B1NLA3E_21445: F0F1 ATP synthase subunit gamma [K02115]
  B1NLA3E_05885: cytochrome c oxidase subunit I [K02274; EC 7.1.1.9]
  B1NLA3E_14515: cytochrome c oxidase subunit I [K02274; EC 7.1.1.9]
  B1NLA3E_05880: cytochrome caa3 oxidase subunit II [K02275; EC 7.1.1.9]
  B1NLA3E_08310: heme/copper-type cytochrome/quinol oxidases subunit 2 [K02275; EC 7.1.1.9]
  B1NLA3E_05890: cytochrome c oxidase subunit III [K02276; EC 7.1.1.9]
  B1NLA3E_05895: cytochrome c oxidase subunit IV [K02277; EC 7.1.1.9]
  B1NLA3E_08480: ferredoxin [K02639]
  B1NLA3E_09265: ferredoxin [K02639]
  B1NLA3E_09280: oxidoreductase FAD/NAD(P)-binding domain-containing protein [K02639]
  B1NLA3E_17405: membrane carboxypeptidase [K03693]
  B1NLA3E_07635: hypothetical protein [K03885; EC 1.6.5.9]
  B1NLA3E_18605: NADH dehydrogenase [K03885; EC 1.6.5.9]
  B1NLA3E_14745: Rieske (2Fe-2S) domain-containing protein [K03886; EC 7.1.1.8]
  B1NLA3E_14740: cytochrome b6 [K03887; EC 7.1.1.8]
  B1NLA3E_14735: menaquinol-cytochrome c reductase cytochrome b/c subunit [K03888; EC 7.1.1.8]
  B1NLA3E_14625: membrane carboxypeptidase [K05366; EC 2.4.99.28, 3.4.16.4]
  B1NLA3E_00050: serine-type D-Ala-D-Ala carboxypeptidase [K07258; EC 3.4.16.4]
  B1NLA3E_12860: D-alanyl-D-alanine carboxypeptidase [K07258; EC 3.4.16.4]
  B1NLA3E_15050: D-alanyl-D-alanine carboxypeptidase [K07258; EC 3.4.16.4]
  B1NLA3E_15140: D-alanyl-D-alanine carboxypeptidase [K07258; EC 3.4.16.4]
  B1NLA3E_21990: D-alanyl-D-alanine carboxypeptidase [K07258; EC 3.4.16.4]
  B1NLA3E_12345: D-alanyl-D-alanine carboxypeptidase [K07259; EC 3.4.16.4, 3.4.21.-]
  B1NLA3E_12145: SH3 domain-containing protein [K07260; EC 3.4.17.14]
  B1NLA3E_13170: carboxypeptidase YodJ [K07260; EC 3.4.17.14]
  B1NLA3E_06075: peptidoglycan glycosyltransferase [K08724]
  B1NLA3E_11750: transaminase [K08969; EC 2.6.1.117]
  B1NLA3E_18370: penicillin-binding protein [K12555; EC 2.4.99.28, 3.4.16.4]
  B1NLA3E_21715: penicillin-binding protein, 1A family [K21464; EC 2.4.99.28, 3.4.16.4]
  B1NLA3E_07220: penicillin-binding protein transpeptidase [K21465]
  B1NLA3E_15930: penicillin-binding protein transpeptidase [K21465]

The pathway described above: Metabolic pathways - Bacillus sp. 1NLA3E
KEGG pathway baci01100

Modules complete in this genome:
  Lysine biosynthesis, DAP aminotransferase pathway, aspartate => lysine (M00527)
  Valine/isoleucine biosynthesis, pyruvate => valine / 2-oxobutanoate => isoleucine (M00019)
  Serine biosynthesis, glycerate-3P => serine (M00020)
  Cysteine biosynthesis, serine => cysteine (M00021)
  Shikimate pathway, phosphoenolpyruvate + erythrose-4P => chorismate (M00022)
  Tryptophan biosynthesis, chorismate => tryptophan (M00023)
  Riboflavin biosynthesis, plants and bacteria, GTP => riboflavin/FMN/FAD (M00125)
  Tetrahydrofolate biosynthesis, GTP => THF (M00126)
  C10-C20 isoprenoid biosynthesis, bacteria (M00364)
  Histidine biosynthesis, PRPP => histidine (M00026)
  Ornithine biosynthesis, glutamate => ornithine (M00028)
  Pyrimidine degradation, uracil => beta-alanine, thymine => 3-aminoisobutanoate (M00046)
  De novo purine biosynthesis, PRPP + glutamine => IMP (M00048)
  Adenine ribonucleotide biosynthesis, IMP => ADP,ATP (M00049)
  Guanine ribonucleotide biosynthesis, IMP => GDP,GTP (M00050)
  Pyrimidine ribonucleotide biosynthesis, UMP => UDP/UTP,CDP/CTP (M00052)
  beta-Oxidation, acyl-CoA synthesis (M00086)
  Polyamine biosynthesis, arginine => agmatine => putrescine => spermidine (M00133)
  C1-unit interconversion, prokaryotes (M00140)
  Histidine degradation, histidine => N-formiminoglutamate => glutamate (M00045)
  Citrate cycle, first carbon oxidation, oxaloacetate => 2-oxoglutarate (M00010)
  Citrate cycle, second carbon oxidation, 2-oxoglutarate => oxaloacetate (M00011)
  Glyoxylate cycle (M00012)
  Glycolysis, core module involving three-carbon compounds (M00002)
  Gluconeogenesis, oxaloacetate => fructose-6P (M00003)
  Pentose phosphate pathway (Pentose phosphate cycle) (M00004)
  PRPP biosynthesis, ribose-5P => PRPP (M00005)
  Pentose phosphate pathway, oxidative phase, glucose-6P => ribulose-5P (M00006)
  Glycolysis (Embden-Meyerhof pathway), glucose => pyruvate (M00001)
  NAD biosynthesis, aspartate => quinolinate => NAD (M00115)
  Menaquinone biosynthesis, chorismate (+ polyprenyl-PP) => menaquinol (M00116)
  Pantothenate biosynthesis, valine/L-aspartate => pantothenate (M00119)
  Lysine biosynthesis, acetyl-DAP pathway, aspartate => lysine (M00525)
  Pentose phosphate pathway, non-oxidative phase, fructose-6P => ribose-5P (M00007)
  Citrate cycle (TCA cycle, Krebs cycle) (M00009)
  Proline biosynthesis, glutamate => proline (M00015)
  Methionine biosynthesis, aspartate => homoserine => methionine (M00017)
  Threonine biosynthesis, aspartate => homoserine => threonine (M00018)
  Coenzyme A biosynthesis, pantothenate => CoA (M00120)
  Cobalamin biosynthesis, cobyrinate a,c-diamide => cobalamin (M00122)
  Biotin biosynthesis, pimeloyl-ACP/CoA => biotin (M00123)
  C5 isoprenoid biosynthesis, non-mevalonate pathway (M00096)
  Assimilatory sulfate reduction, sulfate => H2S (M00176)
  Cytochrome bc1 complex respiratory unit (M00151)
  Cytochrome c oxidase, prokaryotes (M00155)
  UDP-Glc biosynthesis, Glc => UDP-Glc (M00549)
  Glycine cleavage system (M00621)
  Galactose degradation, Leloir pathway, galactose => alpha-D-glucose-1P (M00632)
  Cytochrome aa3-600 menaquinol oxidase (M00416)
  Assimilatory nitrate reduction, nitrate => ammonia (M00531)
  UDP-Gal biosynthesis, Gal => UDP-Gal (M00554)
  Isoleucine biosynthesis, threonine => 2-oxobutanoate => isoleucine (M00570)
  Galacturonate degradation, bacteria, galacturonate => pyruvate + glyceraldehyde-3P (M00631)
  Catechol meta-cleavage, catechol => acetyl-CoA / 4-methylcatechol => propanoyl-CoA (M00569)
  F-type ATPase, prokaryotes and chloroplasts (M00157)
  Phosphate acetyltransferase-acetate kinase pathway, acetyl-CoA => acetate (M00579)
  Leucine biosynthesis, 2-oxoisovalerate => 2-oxoisocaproate (M00432)
  Fatty acid biosynthesis, initiation (M00082)
  Fatty acid biosynthesis, elongation (M00083)
  CAM (Crassulacean acid metabolism), dark (M00168)
  Pyruvate oxidation, pyruvate => acetyl-CoA (M00307)
  Cysteine biosynthesis, methionine => cysteine (M00609)
  Phosphatidylethanolamine (PE) biosynthesis, PA => PS => PE (M00093)
  Arginine biosynthesis, ornithine => arginine (M00844)
  Siroheme biosynthesis, glutamyl-tRNA => siroheme (M00846)
  dTDP-L-Rha biosynthesis, Glc-1P => dTDP-L-Rha (M00793)
  Glycogen biosynthesis, glucose-1P => glycogen/starch (M00854)
  Lipoic acid biosynthesis, animals and bacteria, octanoyl-ACP => dihydrolipoyl-H => dihydrolipoyl-E2 (M00883)
  UDP-L-FucNAc biosynthesis, UDP-GlcNAc => UDP-L-FucNAc (M00923)
  Proline degradation, proline => glutamate (M00970)
  Proline metabolism (M00972)
  Heme biosynthesis, bacteria, glutamyl-tRNA => coproporphyrin III => heme (M00926)
  UDP-GlcNAc biosynthesis, prokaryotes, Fru-6P => UDP-GlcNAc (M00909)
  Adenine ribonucleotide degradation, AMP => Urate (M00958)
  Pyridoxal phosphate biosynthesis, R5P + glyceraldehyde-3P + glutamine => pyridoxal-P (M00916)
  Thiamine salvage pathway, HMP/HET => TMP (M00899)
  UDP-MurNAc biosynthesis, Fru-6P => UDP-MurNAc (M00995)
  UDP-D-FucNAc4N biosynthesis, UDP-GlcNAc => UDP-D-FucNAc4N (M01037)
  PreQ1 biosynthesis, GTP => 7-Aminomethyl-7-deazaguanine (M00988)
  UDP-GlcA/GalA biosynthesis, UDP-Glc => UDP-GlcA => UDP-GalA (M00999)
  UDP-ManNAc3NAcA biosynthesis, UDP-GlcNAc => UDP-ManNAc3NAcA (M01035)

Related pathways:
  Glycolysis / Gluconeogenesis; Citrate cycle (TCA cycle); Pentose phosphate pathway; Pentose and glucuronate interconversions; Fructose and mannose metabolism; Galactose metabolism; Ascorbate and aldarate metabolism; Fatty acid biosynthesis; Fatty acid degradation; Ubiquinone and other terpenoid-quinone biosynthesis; Oxidative phosphorylation; Arginine biosynthesis; Purine metabolism; Pyrimidine metabolism; Alanine, aspartate and glutamate metabolism; Glycine, serine and threonine metabolism; Monobactam biosynthesis; Cysteine and methionine metabolism; Valine, leucine and isoleucine degradation; Valine, leucine and isoleucine biosynthesis; Lysine biosynthesis; Lysine degradation; Arginine and proline metabolism; Carbapenem biosynthesis; Histidine metabolism; Tyrosine metabolism; Phenylalanine metabolism; Chlorocyclohexane and chlorobenzene degradation; Benzoate degradation; Tryptophan metabolism; Phenylalanine, tyrosine and tryptophan biosynthesis; Novobiocin biosynthesis; Phenazine biosynthesis; beta-Alanine metabolism; Taurine and hypotaurine metabolism; Phosphonate and phosphinate metabolism; Selenocompound metabolism; Cyanoamino acid metabolism; D-Amino acid metabolism; Glutathione metabolism; Starch and sucrose metabolism; Amino sugar and nucleotide sugar metabolism; Streptomycin biosynthesis; Polyketide sugar unit biosynthesis; Acarbose and validamycin biosynthesis; O-Antigen nucleotide sugar biosynthesis; O-Antigen repeat unit biosynthesis; Exopolysaccharide biosynthesis; Peptidoglycan biosynthesis; Teichoic acid biosynthesis; Glycerolipid metabolism; Inositol phosphate metabolism; Glycerophospholipid metabolism; alpha-Linolenic acid metabolism; Sphingolipid metabolism; Pyruvate metabolism; Dioxin degradation; Xylene degradation; Toluene degradation; Chloroalkane and chloroalkene degradation; Naphthalene degradation; Aminobenzoate degradation; Glyoxylate and dicarboxylate metabolism; Nitrotoluene degradation; Propanoate metabolism; Styrene degradation; Butanoate metabolism; C5-Branched dibasic acid metabolism; One carbon pool by folate; Methane metabolism; Carbon fixation by Calvin cycle; Other carbon fixation pathways; Thiamine metabolism; Riboflavin metabolism; Vitamin B6 metabolism; Nicotinate and nicotinamide metabolism; Pantothenate and CoA biosynthesis; Biotin metabolism; Lipoic acid metabolism; Folate biosynthesis; Atrazine degradation; Porphyrin metabolism; Terpenoid backbone biosynthesis; Pinene, camphor and geraniol degradation; Nitrogen metabolism; Sulfur metabolism; Biosynthesis of various antibiotics; Biosynthesis of various plant secondary metabolites; Biosynthesis of unsaturated fatty acids
